rFASTCORMICS_Mouse_brain (BaloniLab/iMiceBrain): CoA catabolism
Organism: Mus musculus
3 reactions and 6 genes.

1. Lysosomal acid phosphorylase (CoA)
   H2O + CoA -> Dephospho Coenzyme A + Orthophosphate  (lysosome)
   Genes: Acp2 or Acp3 or Acp6 or Acp5
   MetaNetX MNXR101016

2. Phosphatase (pan4p), EC 3.1.3.-
   H2O + Pantetheine 4-Phosphate -> Orthophosphate + Pantetheine  (cytoplasm)
   KEGG R10748; MetaNetX MNXR102343

3. Hydrolase Class   RXN R02973, EC 3.5.1.92
   H2O + Pantetheine -> (R)-Pantothenate + Cysteamine  (cytoplasm)
   Genes: Vnn3 and Vnn1
   Rhea 13445, 13446; KEGG R02973; MetaNetX MNXR103049

Genes: Acp2, Acp3, Acp6, Acp5, Vnn3, Vnn1